2-Oxocarboxylic acid metabolism - Aerococcus sanguinicola
KEGG pathway asan01210
Organism: Aerococcus sanguinicola (Prokaryotes > Bacteria > Bacilli > Aerococcus)
The steps and any description are KEGG's general ones. This genome's genes are matched to them by orthology.
Class: Pathway map

2-Oxocarboxylic acids, also called 2-oxo acids and alpha-keto acids, are the most elementary set of metabolites that includes pyruvate (2-oxopropanoate), 2-oxobutanoate, oxaloacetate (2-oxosuccinate) and 2-oxoglutarate. This diagram illustrates the architecture of chain extension and modification reaction modules for 2-oxocarboxylic acids. The chain extension module RM001 is a tricarboxylic pathway where acetyl-CoA derived carbon is used to extend the chain length by one. The chain modification modules RM002 (including RM032) and RM033, together with a reductive amination step (RC00006 or RC00036), generate basic and branched-chain amino acids, respectively. The modification module RM030 is used in the biosynthesis of glucosinolates, a class of plant secondary metabolites, for conversion to oxime followed by addition of thio-glucose moiety. Furthermore, the chain extension from 2-oxoadipate to 2-oxosuberate is followed by coenzyme B biosynthesis in methonogenic archaea.

Valine/isoleucine biosynthesis, pyruvate => valine / 2-oxobutanoate => isoleucine (module M00019, complete in this genome)
1. Pyruvate => (S)-2-Acetolactate. (S)-2-Acetolactate + CO2 <=> 2 Pyruvate (R00226, EC 2.2.1.6). Catalysed by acetolactate synthase I/II/III large subunit: AWM72_02165; acetolactate synthase I/III small subunit: AWM72_02160.
2. (S)-2-Acetolactate <=> 3-Hydroxy-3-methyl-2-oxobutanoic acid (R05071, EC 1.1.1.86). Catalysed by ketol-acid reductoisomerase: AWM72_02155.
3. 3-Hydroxy-3-methyl-2-oxobutanoic acid => (R)-2,3-Dihydroxy-3-methylbutanoate. (R)-2,3-Dihydroxy-3-methylbutanoate + NADP+ <=> 3-Hydroxy-3-methyl-2-oxobutanoic acid + NADPH + H+ (R04440, EC 1.1.1.86). Catalysed by ketol-acid reductoisomerase: AWM72_02155.
  Alternative to steps 2-3: (S)-2-Acetolactate => (R)-2,3-Dihydroxy-3-methylbutanoate. (R)-2,3-Dihydroxy-3-methylbutanoate + NADP+ <=> (S)-2-Acetolactate + NADPH + H+ (R04439, EC 1.1.1.86). Catalysed by ketol-acid reductoisomerase: AWM72_02155.
4. (R)-2,3-Dihydroxy-3-methylbutanoate => 3-Methyl-2-oxobutanoic acid. (R)-2,3-Dihydroxy-3-methylbutanoate <=> 3-Methyl-2-oxobutanoic acid + H2O (R04441, EC 4.2.1.9). Catalysed by dihydroxy-acid dehydratase: AWM72_03800.
5. 3-Methyl-2-oxobutanoic acid <=> L-Valine. L-Valine + 2-Oxoglutarate <=> 3-Methyl-2-oxobutanoic acid + L-Glutamate (R01214, EC 2.6.1.42). Catalysed by branched-chain amino acid aminotransferase: AWM72_03970.
6. New starting compound: 2-Oxobutanoate => (S)-2-Aceto-2-hydroxybutanoate. Pyruvate + 2-Oxobutanoate <=> (S)-2-Aceto-2-hydroxybutanoate + CO2 (R08648, EC 2.2.1.6). Catalysed by acetolactate synthase I/II/III large subunit: AWM72_02165; acetolactate synthase I/III small subunit: AWM72_02160.
7. (S)-2-Aceto-2-hydroxybutanoate <=> (R)-3-Hydroxy-3-methyl-2-oxopentanoate (R05069, EC 1.1.1.86). Catalysed by ketol-acid reductoisomerase: AWM72_02155.
8. (R)-3-Hydroxy-3-methyl-2-oxopentanoate => (R)-2,3-Dihydroxy-3-methylpentanoate. (R)-2,3-Dihydroxy-3-methylpentanoate + NADP+ <=> (R)-3-Hydroxy-3-methyl-2-oxopentanoate + NADPH + H+ (R05068, EC 1.1.1.86). Catalysed by ketol-acid reductoisomerase: AWM72_02155.
9. (R)-2,3-Dihydroxy-3-methylpentanoate => (S)-3-Methyl-2-oxopentanoic acid. (R)-2,3-Dihydroxy-3-methylpentanoate <=> (S)-3-Methyl-2-oxopentanoic acid + H2O (R05070, EC 4.2.1.9). Catalysed by dihydroxy-acid dehydratase: AWM72_03800.
10. (S)-3-Methyl-2-oxopentanoic acid <=> L-Isoleucine. L-Isoleucine + 2-Oxoglutarate <=> (S)-3-Methyl-2-oxopentanoic acid + L-Glutamate (R02199, EC 2.6.1.42). Catalysed by branched-chain amino acid aminotransferase: AWM72_03970.

Ornithine biosynthesis, glutamate => ornithine (module M00028, complete in this genome)
1. L-Glutamate => N-Acetyl-L-glutamate. Acetyl-CoA + L-Glutamate <=> CoA + N-Acetyl-L-glutamate (R00259, EC 2.3.1.1). Catalysed by glutamate N-acetyltransferase / amino-acid N-acetyltransferase: AWM72_08970.
2. N-Acetyl-L-glutamate => N-Acetyl-L-glutamate 5-phosphate. ATP + N-Acetyl-L-glutamate <=> ADP + N-Acetyl-L-glutamate 5-phosphate (R02649, EC 2.7.2.8). Catalysed by acetylglutamate kinase: AWM72_08975.
3. N-Acetyl-L-glutamate 5-phosphate => N-Acetyl-L-glutamate 5-semialdehyde. N-Acetyl-L-glutamate 5-semialdehyde + Orthophosphate + NADP+ <=> N-Acetyl-L-glutamate 5-phosphate + NADPH + H+ (R03443, EC 1.2.1.38). Catalysed by N-acetyl-gamma-glutamyl-phosphate reductase: AWM72_08980.
4. N-Acetyl-L-glutamate 5-semialdehyde => N-Acetylornithine. N-Acetylornithine + 2-Oxoglutarate <=> N-Acetyl-L-glutamate 5-semialdehyde + L-Glutamate (R02283, EC 2.6.1.11). Catalysed by acetylornithine/N-succinyldiaminopimelate aminotransferase: AWM72_08965.
5. N-Acetylornithine => L-Ornithine. N-Acetylornithine + L-Glutamate <=> L-Ornithine + N-Acetyl-L-glutamate (R02282, EC 2.3.1.35). Catalysed by glutamate N-acetyltransferase / amino-acid N-acetyltransferase: AWM72_08970.

Leucine biosynthesis, 2-oxoisovalerate => 2-oxoisocaproate (module M00432, complete in this genome)
1. 3-Methyl-2-oxobutanoic acid + Acetyl-CoA => alpha-Isopropylmalate. alpha-Isopropylmalate + CoA <=> Acetyl-CoA + 3-Methyl-2-oxobutanoic acid + H2O (R01213, EC 2.3.3.13). Catalysed by 2-isopropylmalate synthase: AWM72_01610.
2. alpha-Isopropylmalate => (2R,3S)-3-Isopropylmalate. alpha-Isopropylmalate <=> 2-Isopropylmaleate + H2O (R03968, EC 4.2.1.33). Catalysed by 3-isopropylmalate/(R)-2-methylmalate dehydratase large subunit: AWM72_01600; 3-isopropylmalate/(R)-2-methylmalate dehydratase small subunit: leuD (AWM72_01595). Then: (2R,3S)-3-Isopropylmalate <=> 2-Isopropylmaleate + H2O (R04001, EC 4.2.1.33). Catalysed by 3-isopropylmalate/(R)-2-methylmalate dehydratase large subunit: AWM72_01600; 3-isopropylmalate/(R)-2-methylmalate dehydratase small subunit: leuD.
3. (2R,3S)-3-Isopropylmalate => 4-Methyl-2-oxopentanoate. (2R,3S)-3-Isopropylmalate + NAD+ <=> (2S)-2-Isopropyl-3-oxosuccinate + NADH + H+ (R04426, EC 1.1.1.85). Catalysed by 3-isopropylmalate dehydrogenase: AWM72_01605. Then: 4-Methyl-2-oxopentanoate + CO2 <=> (2S)-2-Isopropyl-3-oxosuccinate (R01652). Non-enzymatic.

Isoleucine biosynthesis, pyruvate => 2-oxobutanoate (module M00535, partly present)
1. Pyruvate => (R)-2-Methylmalate. Reaction R07399. No gene is listed for this step.
2. (R)-2-Methylmalate => 2-Methylmaleate. (R)-2-Methylmalate <=> 2-Methylmaleate + H2O (R03896, EC 4.2.1.35). Catalysed by 3-isopropylmalate/(R)-2-methylmalate dehydratase large subunit: AWM72_01600; 3-isopropylmalate/(R)-2-methylmalate dehydratase small subunit: leuD.
3. 2-Methylmaleate => D-erythro-3-Methylmalate. 2-Methylmaleate + H2O <=> D-erythro-3-Methylmalate (R03898, EC 4.2.1.35). Catalysed by 3-isopropylmalate/(R)-2-methylmalate dehydratase large subunit: AWM72_01600; 3-isopropylmalate/(R)-2-methylmalate dehydratase small subunit: leuD.
4. D-erythro-3-Methylmalate => 2-Oxobutanoate. 2-Oxobutanoate + CO2 + NADH + H+ <=> D-erythro-3-Methylmalate + NAD+ (R00994, EC 1.1.1.85). Catalysed by 3-isopropylmalate dehydrogenase: AWM72_01605.

Further reactions
  Isocitrate => 2-Oxoglutarate. Isocitrate + NAD+ <=> 2-Oxoglutarate + CO2 + NADH + H+ (R00709, EC 1.1.1.41). Catalysed by isocitrate dehydrogenase (NAD+): AWM72_04630.
  L-Aspartate => 4-Phospho-L-aspartate. ATP + L-Aspartate <=> ADP + 4-Phospho-L-aspartate (R00480, EC 2.7.2.4). Catalysed by aspartate kinase: AWM72_00360.
  4-Phospho-L-aspartate => L-Aspartate 4-semialdehyde. L-Aspartate 4-semialdehyde + Orthophosphate + NADP+ <=> 4-Phospho-L-aspartate + NADPH + H+ (R02291, EC 1.2.1.11). Catalysed by aspartate-semialdehyde dehydrogenase: AWM72_01890.
  2-Oxoglutarate => Succinyl-CoA. 2-Oxoglutarate + CoA + NAD+ <=> Succinyl-CoA + CO2 + NADH + H+ (R08549, EC 1.2.1.105). Catalysed by dihydrolipoyl dehydrogenase: AWM72_02105.
  2-Oxoadipate => Glutaryl-CoA. 2-Oxoadipate + CoA + NAD+ <=> Glutaryl-CoA + CO2 + NADH + H+ (R01933, EC 1.2.1.-). Catalysed by dihydrolipoyl dehydrogenase: AWM72_02105.
  Pyruvate => Acetyl-CoA. Pyruvate + CoA + NAD+ <=> Acetyl-CoA + CO2 + NADH + H+ (R00209, EC 1.2.1.104). Catalysed by pyruvate dehydrogenase E1 component subunit alpha: AWM72_02120; pyruvate dehydrogenase E1 component subunit beta: AWM72_02115; dihydrolipoyl dehydrogenase: AWM72_02105; pyruvate dehydrogenase E2 component (dihydrolipoyllysine-residue acetyltransferase): AWM72_02110.
  (S)-2-Acetolactate => (R)-Acetoin. (S)-2-Acetolactate <=> (R)-Acetoin + CO2 (R02948, EC 4.1.1.5). Catalysed by acetolactate decarboxylase: AWM72_01295.
  3-Methyl-2-oxobutanoic acid => 2-Methylpropanoyl-CoA. 3-Methyl-2-oxobutanoic acid + CoA + NAD+ <=> 2-Methylpropanoyl-CoA + CO2 + NADH + H+ (R01210, EC 1.2.1.25). Catalysed by dihydrolipoyl dehydrogenase: AWM72_02105.
  2-Oxobutanoate <=> (S)-2-Aminobutanoate. (S)-2-Aminobutanoate + 2-Oxoglutarate <=> 2-Oxobutanoate + L-Glutamate (R10991, EC 2.6.1.42). Catalysed by branched-chain amino acid aminotransferase: AWM72_03970.
  (S)-3-Methyl-2-oxopentanoic acid => (S)-2-Methylbutanoyl-CoA. (S)-3-Methyl-2-oxopentanoic acid + CoA + NAD+ <=> (S)-2-Methylbutanoyl-CoA + CO2 + NADH + H+ (R03171, EC 1.2.1.25). Catalysed by dihydrolipoyl dehydrogenase: AWM72_02105.
  alpha-Isopropylmalate => (2R,3S)-3-Isopropylmalate. (2R,3S)-3-Isopropylmalate <=> alpha-Isopropylmalate (R10170, EC 4.2.1.33). Catalysed by 3-isopropylmalate/(R)-2-methylmalate dehydratase large subunit: AWM72_01600; 3-isopropylmalate/(R)-2-methylmalate dehydratase small subunit: leuD.
  (2R,3S)-3-Isopropylmalate => 4-Methyl-2-oxopentanoate. (2R,3S)-3-Isopropylmalate + NAD+ <=> 4-Methyl-2-oxopentanoate + CO2 + NADH + H+ (R10052, EC 1.1.1.85). Catalysed by 3-isopropylmalate dehydrogenase: AWM72_01605.
  4-Methyl-2-oxopentanoate <=> L-Leucine. L-Leucine + 2-Oxoglutarate <=> 4-Methyl-2-oxopentanoate + L-Glutamate (R01090, EC 2.6.1.42). Catalysed by branched-chain amino acid aminotransferase: AWM72_03970.
  4-Methyl-2-oxopentanoate => 3-Methylbutanoyl-CoA. 4-Methyl-2-oxopentanoate + CoA + NAD+ <=> 3-Methylbutanoyl-CoA + CO2 + NADH + H+ (R01651, EC 1.2.1.25). Catalysed by dihydrolipoyl dehydrogenase: AWM72_02105.
  2-(2'-Methylthio)ethylmalic acid <=> 3-(2'-Methylthio)ethylmalic acid (R08620, EC 4.2.1.170). Catalysed by 3-isopropylmalate/(R)-2-methylmalate dehydratase large subunit: AWM72_01600.
  Links 2-Oxo-5-methylthiopentanoic acid and Homomethionine. 2-Oxo-5-methylthiopentanoic acid + L-Amino acid <=> Homomethionine + 2-Oxo acid (R08622, EC 2.6.1.-). Catalysed by branched-chain amino acid aminotransferase: AWM72_03970.
  2-(3'-Methylthio)propylmalic acid <=> 3-(3'-Methylthio)propylmalic acid (R08624, EC 4.2.1.170). Catalysed by 3-isopropylmalate/(R)-2-methylmalate dehydratase large subunit: AWM72_01600.
  Links 2-Oxo-6-methylthiohexanoic acid and Dihomomethionine. 2-Oxo-6-methylthiohexanoic acid + L-Amino acid <=> Dihomomethionine + 2-Oxo acid (R08626, EC 2.6.1.-). Catalysed by branched-chain amino acid aminotransferase: AWM72_03970.
  2-(4'-Methylthio)butylmalic acid <=> 3-(4'-Methylthio)butylmalic acid (R08628, EC 4.2.1.170). Catalysed by 3-isopropylmalate/(R)-2-methylmalate dehydratase large subunit: AWM72_01600.
  2-(5'-Methylthio)pentylmalic acid <=> 3-(5'-Methylthio)pentylmalic acid (R08634, EC 4.2.1.170). Catalysed by 3-isopropylmalate/(R)-2-methylmalate dehydratase large subunit: AWM72_01600.
  2-(6'-Methylthio)hexylmalic acid <=> 3-(6'-Methylthio)hexylmalic acid (R08641, EC 4.2.1.170). Catalysed by 3-isopropylmalate/(R)-2-methylmalate dehydratase large subunit: AWM72_01600.
  2-(7'-Methylthio)heptylmalic acid <=> 3-(7'-Methylthio)heptylmalic acid (R08645, EC 4.2.1.170). Catalysed by 3-isopropylmalate/(R)-2-methylmalate dehydratase large subunit: AWM72_01600.

Modules complete in this genome
  Valine/isoleucine biosynthesis, pyruvate => valine / 2-oxobutanoate => isoleucine (M00019)
  Ornithine biosynthesis, glutamate => ornithine (M00028)
  Leucine biosynthesis, 2-oxoisovalerate => 2-oxoisocaproate (M00432)
  Pyruvate oxidation, pyruvate => acetyl-CoA (M00307)

Related pathways
  Citrate cycle (TCA cycle); Arginine biosynthesis; Alanine, aspartate and glutamate metabolism; Glycine, serine and threonine metabolism; Cysteine and methionine metabolism; Valine, leucine and isoleucine biosynthesis; Lysine biosynthesis; Lysine degradation; Pyruvate metabolism; Propanoate metabolism; Methane metabolism
